# Metabolic pathways - Francisella tularensis subsp. tularensis TIGB03 (part 1 of 4)
KEGG pathway ftg01100
Organism: Francisella tularensis subsp. tularensis TIGB03 (Prokaryotes > Bacteria > other Gammaproteobacteria > Francisella)
Derived from the reference map by orthology, which does not show that the pathway is active here.
Class: Pathway map

## Fatty acid biosynthesis, elongation (module M00083, complete in this genome)
1. Acetyl-[acyl-carrier protein] + Malonyl-[acyl-carrier protein] <=> Acetoacetyl-[acp]. Acetyl-[acyl-carrier protein] + Malonyl-[acyl-carrier protein] <=> Acetoacetyl-[acp] + CO2 + Acyl-carrier protein (R04355, EC 2.3.1.179). Catalysed by 3-oxoacyl-[acyl-carrier-protein] synthase II: fabF (FTU_1401).
2. Acetoacetyl-[acp] <=> (3R)-3-Hydroxybutanoyl-[acyl-carrier protein]. (3R)-3-Hydroxybutanoyl-[acyl-carrier protein] + NADP+ <=> Acetoacetyl-[acp] + NADPH + H+ (R04533, EC 1.1.1.100). Catalysed by 3-oxoacyl-[acyl-carrier protein] reductase: FTU_0997, fabG (FTU_1399).
3. (3R)-3-Hydroxybutanoyl-[acyl-carrier protein] <=> But-2-enoyl-[acyl-carrier protein]. (3R)-3-Hydroxybutanoyl-[acyl-carrier protein] <=> But-2-enoyl-[acyl-carrier protein] + H2O (R04428, EC 4.2.1.59). Catalysed by 3-hydroxyacyl-[acyl-carrier-protein] dehydratase: fabZ (FTU_1583).
4. But-2-enoyl-[acyl-carrier protein] <=> Butyryl-[acp]. Butyryl-[acp] + NAD+ <=> But-2-enoyl-[acyl-carrier protein] + NADH + H+ (R04429, EC 1.3.1.9). Catalysed by enoyl-[acyl-carrier protein] reductase I: fabI (FTU_0822). Alternatively: Butyryl-[acp] + NADP+ <=> But-2-enoyl-[acyl-carrier protein] + NADPH + H+ (R04430, EC 1.3.1.10). Catalysed by enoyl-[acyl-carrier protein] reductase I: fabI.
5. Butyryl-[acp] + Malonyl-[acyl-carrier protein] <=> 3-Oxohexanoyl-[acp]. Butyryl-[acp] + Malonyl-[acyl-carrier protein] <=> 3-Oxohexanoyl-[acp] + CO2 + Acyl-carrier protein (R04952, EC 2.3.1.179). Catalysed by 3-oxoacyl-[acyl-carrier-protein] synthase II: fabF.
6. 3-Oxohexanoyl-[acp] <=> (3R)-3-Hydroxyhexanoyl-[acyl-carrier protein]. (3R)-3-Hydroxyhexanoyl-[acyl-carrier protein] + NADP+ <=> 3-Oxohexanoyl-[acp] + NADPH + H+ (R04953, EC 1.1.1.100). Catalysed by 3-oxoacyl-[acyl-carrier protein] reductase: FTU_0997, fabG.
7. (3R)-3-Hydroxyhexanoyl-[acyl-carrier protein] <=> trans-Hex-2-enoyl-[acp]. (3R)-3-Hydroxyhexanoyl-[acyl-carrier protein] <=> trans-Hex-2-enoyl-[acp] + H2O (R04954, EC 4.2.1.59). Catalysed by 3-hydroxyacyl-[acyl-carrier-protein] dehydratase: fabZ.
8. trans-Hex-2-enoyl-[acp] <=> Hexanoyl-[acp]. Hexanoyl-[acp] + NAD+ <=> trans-Hex-2-enoyl-[acp] + NADH + H+ (R04955, EC 1.3.1.9). Catalysed by enoyl-[acyl-carrier protein] reductase I: fabI. Alternatively: Hexanoyl-[acp] + NADP+ <=> trans-Hex-2-enoyl-[acp] + NADPH + H+ (R04956, EC 1.3.1.10). Catalysed by enoyl-[acyl-carrier protein] reductase I: fabI.
9. Hexanoyl-[acp] + Malonyl-[acyl-carrier protein] <=> 3-Oxooctanoyl-[acp]. Hexanoyl-[acp] + Malonyl-[acyl-carrier protein] <=> 3-Oxooctanoyl-[acp] + CO2 + Acyl-carrier protein (R04957, EC 2.3.1.179). Catalysed by 3-oxoacyl-[acyl-carrier-protein] synthase II: fabF.
10. 3-Oxooctanoyl-[acp] <=> (3R)-3-Hydroxyoctanoyl-[acyl-carrier protein]. (3R)-3-Hydroxyoctanoyl-[acyl-carrier protein] + NADP+ <=> 3-Oxooctanoyl-[acp] + NADPH + H+ (R04536, EC 1.1.1.100). Catalysed by 3-oxoacyl-[acyl-carrier protein] reductase: FTU_0997, fabG.
11. (3R)-3-Hydroxyoctanoyl-[acyl-carrier protein] <=> trans-Oct-2-enoyl-[acp]. (3R)-3-Hydroxyoctanoyl-[acyl-carrier protein] <=> trans-Oct-2-enoyl-[acp] + H2O (R04537, EC 4.2.1.59). Catalysed by 3-hydroxyacyl-[acyl-carrier-protein] dehydratase: fabZ.
12. trans-Oct-2-enoyl-[acp] <=> Octanoyl-[acp]. Octanoyl-[acp] + NAD+ <=> trans-Oct-2-enoyl-[acp] + NADH + H+ (R04958, EC 1.3.1.9). Catalysed by enoyl-[acyl-carrier protein] reductase I: fabI. Alternatively: Octanoyl-[acp] + NADP+ <=> trans-Oct-2-enoyl-[acp] + NADPH + H+ (R04959, EC 1.3.1.10). Catalysed by enoyl-[acyl-carrier protein] reductase I: fabI.
13. Octanoyl-[acp] + Malonyl-[acyl-carrier protein] <=> 3-Oxodecanoyl-[acp]. Octanoyl-[acp] + Malonyl-[acyl-carrier protein] <=> 3-Oxodecanoyl-[acp] + CO2 + Acyl-carrier protein (R04960, EC 2.3.1.179). Catalysed by 3-oxoacyl-[acyl-carrier-protein] synthase II: fabF.
14. 3-Oxodecanoyl-[acp] <=> (3R)-3-Hydroxydecanoyl-[acyl-carrier protein]. (3R)-3-Hydroxydecanoyl-[acyl-carrier protein] + NADP+ <=> 3-Oxodecanoyl-[acp] + NADPH (R04534, EC 1.1.1.100). Catalysed by 3-oxoacyl-[acyl-carrier protein] reductase: FTU_0997, fabG.
15. (3R)-3-Hydroxydecanoyl-[acyl-carrier protein] <=> trans-Dec-2-enoyl-[acp]. (3R)-3-Hydroxydecanoyl-[acyl-carrier protein] <=> trans-Dec-2-enoyl-[acp] + H2O (R04535, EC 4.2.1.59). Catalysed by 3-hydroxyacyl-[acyl-carrier-protein] dehydratase: fabZ.
16. trans-Dec-2-enoyl-[acp] <=> Decanoyl-[acp]. Decanoyl-[acp] + NAD+ <=> trans-Dec-2-enoyl-[acp] + NADH + H+ (R04961, EC 1.3.1.9). Catalysed by enoyl-[acyl-carrier protein] reductase I: fabI. Alternatively: Decanoyl-[acp] + NADP+ <=> trans-Dec-2-enoyl-[acp] + NADPH + H+ (R04962, EC 1.3.1.10). Catalysed by enoyl-[acyl-carrier protein] reductase I: fabI.
17. Decanoyl-[acp] + Malonyl-[acyl-carrier protein] <=> 3-Oxododecanoyl-[acp]. Decanoyl-[acp] + Malonyl-[acyl-carrier protein] <=> 3-Oxododecanoyl-[acp] + CO2 + Acyl-carrier protein (R04963, EC 2.3.1.179). Catalysed by 3-oxoacyl-[acyl-carrier-protein] synthase II: fabF.
18. 3-Oxododecanoyl-[acp] <=> (3R)-3-Hydroxydodecanoyl-[acyl-carrier protein]. (3R)-3-Hydroxydodecanoyl-[acyl-carrier protein] + NADP+ <=> 3-Oxododecanoyl-[acp] + NADPH + H+ (R04964, EC 1.1.1.100). Catalysed by 3-oxoacyl-[acyl-carrier protein] reductase: FTU_0997, fabG.
19. (3R)-3-Hydroxydodecanoyl-[acyl-carrier protein] <=> trans-Dodec-2-enoyl-[acp]. (3R)-3-Hydroxydodecanoyl-[acyl-carrier protein] <=> trans-Dodec-2-enoyl-[acp] + H2O (R04965, EC 4.2.1.59). Catalysed by 3-hydroxyacyl-[acyl-carrier-protein] dehydratase: fabZ.
20. trans-Dodec-2-enoyl-[acp] <=> Dodecanoyl-[acyl-carrier protein]. Dodecanoyl-[acyl-carrier protein] + NAD+ <=> trans-Dodec-2-enoyl-[acp] + NADH + H+ (R04724, EC 1.3.1.9). Catalysed by enoyl-[acyl-carrier protein] reductase I: fabI. Alternatively: Dodecanoyl-[acyl-carrier protein] + NADP+ <=> trans-Dodec-2-enoyl-[acp] + NADPH + H+ (R04725, EC 1.3.1.10). Catalysed by enoyl-[acyl-carrier protein] reductase I: fabI.
21. Dodecanoyl-[acyl-carrier protein] + Malonyl-[acyl-carrier protein] <=> 3-Oxotetradecanoyl-[acp]. Dodecanoyl-[acyl-carrier protein] + Malonyl-[acyl-carrier protein] <=> 3-Oxotetradecanoyl-[acp] + CO2 + Acyl-carrier protein (R04726, EC 2.3.1.179). Catalysed by 3-oxoacyl-[acyl-carrier-protein] synthase II: fabF.
22. 3-Oxotetradecanoyl-[acp] <=> (3R)-3-Hydroxytetradecanoyl-[acyl-carrier protein]. (3R)-3-Hydroxytetradecanoyl-[acyl-carrier protein] + NADP+ <=> 3-Oxotetradecanoyl-[acp] + NADPH + H+ (R04566, EC 1.1.1.100). Catalysed by 3-oxoacyl-[acyl-carrier protein] reductase: FTU_0997, fabG.
23. (3R)-3-Hydroxytetradecanoyl-[acyl-carrier protein] <=> trans-Tetradec-2-enoyl-[acp]. (3R)-3-Hydroxytetradecanoyl-[acyl-carrier protein] <=> trans-Tetradec-2-enoyl-[acp] + H2O (R04568, EC 4.2.1.59). Catalysed by 3-hydroxyacyl-[acyl-carrier-protein] dehydratase: fabZ.
24. trans-Tetradec-2-enoyl-[acp] <=> Tetradecanoyl-[acp]. Tetradecanoyl-[acp] + NAD+ <=> trans-Tetradec-2-enoyl-[acp] + NADH + H+ (R04966, EC 1.3.1.9). Catalysed by enoyl-[acyl-carrier protein] reductase I: fabI. Alternatively: Tetradecanoyl-[acp] + NADP+ <=> trans-Tetradec-2-enoyl-[acp] + NADPH + H+ (R04967, EC 1.3.1.10). Catalysed by enoyl-[acyl-carrier protein] reductase I: fabI.
25. Tetradecanoyl-[acp] + Malonyl-[acyl-carrier protein] <=> 3-Oxohexadecanoyl-[acp]. Tetradecanoyl-[acp] + Malonyl-[acyl-carrier protein] <=> 3-Oxohexadecanoyl-[acp] + CO2 + Acyl-carrier protein (R04968, EC 2.3.1.179). Catalysed by 3-oxoacyl-[acyl-carrier-protein] synthase II: fabF.
26. 3-Oxohexadecanoyl-[acp] <=> (3R)-3-Hydroxypalmitoyl-[acyl-carrier protein]. (3R)-3-Hydroxypalmitoyl-[acyl-carrier protein] + NADP+ <=> 3-Oxohexadecanoyl-[acp] + NADPH + H+ (R04543, EC 1.1.1.100). Catalysed by 3-oxoacyl-[acyl-carrier protein] reductase: FTU_0997, fabG.
27. (3R)-3-Hydroxypalmitoyl-[acyl-carrier protein] <=> trans-Hexadec-2-enoyl-[acp]. (3R)-3-Hydroxypalmitoyl-[acyl-carrier protein] <=> trans-Hexadec-2-enoyl-[acp] + H2O (R04544, EC 4.2.1.59). Catalysed by 3-hydroxyacyl-[acyl-carrier-protein] dehydratase: fabZ.
28. trans-Hexadec-2-enoyl-[acp] <=> Hexadecanoyl-[acp]. Hexadecanoyl-[acp] + NAD+ <=> trans-Hexadec-2-enoyl-[acp] + NADH + H+ (R04969, EC 1.3.1.9). Catalysed by enoyl-[acyl-carrier protein] reductase I: fabI. Alternatively: Hexadecanoyl-[acp] + NADP+ <=> trans-Hexadec-2-enoyl-[acp] + NADPH + H+ (R04970, EC 1.3.1.10). Catalysed by enoyl-[acyl-carrier protein] reductase I: fabI.

## De novo purine biosynthesis, PRPP + glutamine => IMP (module M00048, complete in this genome)
1. 5-Phospho-alpha-D-ribose 1-diphosphate + L-Glutamine <=> 5-Phosphoribosylamine. 5-Phosphoribosylamine + Diphosphate + L-Glutamate <=> L-Glutamine + 5-Phospho-alpha-D-ribose 1-diphosphate + H2O (R01072, EC 2.4.2.14). Catalysed by amidophosphoribosyltransferase: purF (FTU_1724).
2. 5-Phosphoribosylamine <=> 5'-Phosphoribosylglycinamide. ATP + 5-Phosphoribosylamine + Glycine <=> ADP + Orthophosphate + 5'-Phosphoribosylglycinamide (R04144, EC 6.3.4.13). Catalysed by fusion protein PurCD: purCD (FTU_0933).
3. 5'-Phosphoribosylglycinamide <=> 5'-Phosphoribosyl-N-formylglycinamide. 10-Formyltetrahydrofolate + 5'-Phosphoribosylglycinamide <=> Tetrahydrofolate + 5'-Phosphoribosyl-N-formylglycinamide (R04325, EC 2.1.2.2). Catalysed by phosphoribosylglycinamide formyltransferase 1: purN (FTU_0934). Alternatively: Formate + ATP + 5'-Phosphoribosylglycinamide <=> ADP + Orthophosphate + 5'-Phosphoribosyl-N-formylglycinamide (R06974, EC 6.3.1.21). Catalysed by phosphoribosylglycinamide formyltransferase 2: purT (FTU_1768).
4. 5'-Phosphoribosyl-N-formylglycinamide <=> 2-(Formamido)-N1-(5'-phosphoribosyl)acetamidine. ATP + 5'-Phosphoribosyl-N-formylglycinamide + L-Glutamine + H2O <=> ADP + Orthophosphate + 2-(Formamido)-N1-(5'-phosphoribosyl)acetamidine + L-Glutamate (R04463, EC 6.3.5.3). Catalysed by phosphoribosylformylglycinamidine synthase: purL (FTU_1723).
5. 2-(Formamido)-N1-(5'-phosphoribosyl)acetamidine <=> Aminoimidazole ribotide. ATP + 2-(Formamido)-N1-(5'-phosphoribosyl)acetamidine <=> ADP + Orthophosphate + Aminoimidazole ribotide (R04208, EC 6.3.3.1). Catalysed by phosphoribosylformylglycinamidine cyclo-ligase: purM (FTU_0932).
6. Aminoimidazole ribotide <=> 5-Carboxyamino-1-(5-phospho-D-ribosyl)imidazole. ATP + Aminoimidazole ribotide + HCO3- <=> ADP + Orthophosphate + 5-Carboxyamino-1-(5-phospho-D-ribosyl)imidazole (R07404, EC 6.3.4.18). Catalysed by 5-(carboxyamino)imidazole ribonucleotide synthase: purK (FTU_0936).
7. 5-Carboxyamino-1-(5-phospho-D-ribosyl)imidazole <=> 1-(5-Phospho-D-ribosyl)-5-amino-4-imidazolecarboxylate (R07405, EC 5.4.99.18). Catalysed by 5-(carboxyamino)imidazole ribonucleotide mutase: purE (FTU_0935).
8. 1-(5-Phospho-D-ribosyl)-5-amino-4-imidazolecarboxylate <=> 1-(5'-Phosphoribosyl)-5-amino-4-(N-succinocarboxamide)-imidazole. ATP + 1-(5-Phospho-D-ribosyl)-5-amino-4-imidazolecarboxylate + L-Aspartate <=> ADP + Orthophosphate + 1-(5'-Phosphoribosyl)-5-amino-4-(N-succinocarboxamide)-imidazole (R04591, EC 6.3.2.6). Catalysed by fusion protein PurCD: purCD.
9. 1-(5'-Phosphoribosyl)-5-amino-4-(N-succinocarboxamide)-imidazole <=> 1-(5'-Phosphoribosyl)-5-amino-4-imidazolecarboxamide. 1-(5'-Phosphoribosyl)-5-amino-4-(N-succinocarboxamide)-imidazole <=> Fumarate + 1-(5'-Phosphoribosyl)-5-amino-4-imidazolecarboxamide (R04559, EC 4.3.2.2). Catalysed by adenylosuccinate lyase: purB (FTU_0013).
10. 1-(5'-Phosphoribosyl)-5-amino-4-imidazolecarboxamide <=> 1-(5'-Phosphoribosyl)-5-formamido-4-imidazolecarboxamide. 10-Formyltetrahydrofolate + 1-(5'-Phosphoribosyl)-5-amino-4-imidazolecarboxamide <=> Tetrahydrofolate + 1-(5'-Phosphoribosyl)-5-formamido-4-imidazolecarboxamide (R04560, EC 2.1.2.3). Catalysed by phosphoribosylaminoimidazolecarboxamide formyltransferase / IMP cyclohydrolase: purH (FTU_0190).
11. 1-(5'-Phosphoribosyl)-5-formamido-4-imidazolecarboxamide <=> IMP. IMP + H2O <=> 1-(5'-Phosphoribosyl)-5-formamido-4-imidazolecarboxamide (R01127, EC 3.5.4.10). Catalysed by phosphoribosylaminoimidazolecarboxamide formyltransferase / IMP cyclohydrolase: purH.

## Citrate cycle (TCA cycle, Krebs cycle) (module M00009, complete in this genome)
1. Acetyl-CoA + Oxaloacetate <=> Citrate. Citrate + CoA <=> Acetyl-CoA + H2O + Oxaloacetate (R00351, EC 2.3.3.1). Catalysed by citrate synthase: gltA (FTU_0067).
2. Citrate <=> Isocitrate. Citrate <=> cis-Aconitate + H2O (R01325, EC 4.2.1.3). Catalysed by aconitate hydratase: acnA (FTU_0083). Then: Isocitrate <=> cis-Aconitate + H2O (R01900, EC 4.2.1.3). Catalysed by aconitate hydratase: acnA. Alternatively: Citrate <=> Isocitrate (R01324, EC 4.2.1.3). Catalysed by aconitate hydratase: acnA.
3. Isocitrate <=> 2-Oxoglutarate. Isocitrate + NADP+ <=> Oxalosuccinate + NADPH + H+ (R01899, EC 1.1.1.42). Catalysed by isocitrate dehydrogenase: idh (FTU_1541). Then: Oxalosuccinate <=> 2-Oxoglutarate + CO2 (R00268, EC 1.1.1.42). Catalysed by isocitrate dehydrogenase: idh. Alternatively: Isocitrate + NADP+ <=> 2-Oxoglutarate + CO2 + NADPH + H+ (R00267, EC 1.1.1.42). Catalysed by isocitrate dehydrogenase: idh.
4. 2-Oxoglutarate + Enzyme N6-(lipoyl)lysine => [Dihydrolipoyllysine-residue succinyltransferase] S-succinyldihydrolipoyllysine. 2-Oxoglutarate + Thiamin diphosphate <=> 3-Carboxy-1-hydroxypropyl-ThPP + CO2 (R00621, EC 1.2.4.2). Catalysed by 2-oxoglutarate dehydrogenase E1 component: sucA (FTU_0072). Then: 3-Carboxy-1-hydroxypropyl-ThPP + Enzyme N6-(lipoyl)lysine <=> [Dihydrolipoyllysine-residue succinyltransferase] S-succinyldihydrolipoyllysine + Thiamin diphosphate (R03316, EC 1.2.4.2). Catalysed by 2-oxoglutarate dehydrogenase E1 component: sucA. Alternatively: 2-Oxoglutarate + Enzyme N6-(lipoyl)lysine <=> [Dihydrolipoyllysine-residue succinyltransferase] S-succinyldihydrolipoyllysine + CO2 (R01700, EC 1.2.4.2). Catalysed by 2-oxoglutarate dehydrogenase E1 component: sucA.
5. [Dihydrolipoyllysine-residue succinyltransferase] S-succinyldihydrolipoyllysine => Succinyl-CoA + Enzyme N6-(dihydrolipoyl)lysine. Succinyl-CoA + Enzyme N6-(dihydrolipoyl)lysine <=> CoA + [Dihydrolipoyllysine-residue succinyltransferase] S-succinyldihydrolipoyllysine (R02570, EC 2.3.1.61). Catalysed by 2-oxoglutarate dehydrogenase E2 component (dihydrolipoamide succinyltransferase): sucB (FTU_0073).
6. Enzyme N6-(dihydrolipoyl)lysine <=> Enzyme N6-(lipoyl)lysine. Enzyme N6-(dihydrolipoyl)lysine + NAD+ <=> Enzyme N6-(lipoyl)lysine + NADH + H+ (R07618, EC 1.8.1.4). Catalysed by dihydrolipoyl dehydrogenase: lpd (FTU_1498).
7. Succinyl-CoA <=> Succinate. ATP + Succinate + CoA <=> ADP + Orthophosphate + Succinyl-CoA (R00405, EC 6.2.1.5). Catalysed by succinyl-CoA synthetase alpha subunit: sucD (FTU_0553); succinyl-CoA synthetase beta subunit: sucC (FTU_0554).
8. Succinate <=> Fumarate. Quinone + Succinate <=> Hydroquinone + Fumarate (R02164, EC 1.3.5.1). Catalysed by succinate dehydrogenase flavoprotein subunit: sdhA (FTU_0070); succinate dehydrogenase iron-sulfur subunit: sdhB (FTU_0071); succinate dehydrogenase cytochrome b subunit: sdhC (FTU_0068); succinate dehydrogenase membrane anchor subunit: sdhD (FTU_0069).
9. Fumarate <=> (S)-Malate. (S)-Malate <=> Fumarate + H2O (R01082, EC 4.2.1.2). Catalysed by fumarate hydratase, class I: fumA (FTU_1608); fumarate hydratase, class II: fumC1 (FTU_0286), fumC2 (FTU_0369).
10. (S)-Malate <=> Oxaloacetate. (S)-Malate + NAD+ <=> Oxaloacetate + NADH + H+ (R00342, EC 1.1.1.37). Catalysed by malate dehydrogenase: mdh (FTU_0582).

## Pimeloyl-ACP biosynthesis, BioC-BioH pathway, malonyl-ACP => pimeloyl-ACP (module M00572, complete in this genome)
1. Malonyl-[acyl-carrier protein] <=> Malonyl-[acp] methyl ester. S-Adenosyl-L-methionine + Malonyl-[acyl-carrier protein] <=> S-Adenosyl-L-homocysteine + Malonyl-[acp] methyl ester (R09543, EC 2.1.1.197). Catalysed by malonyl-CoA O-methyltransferase: bioC (FTU_0973).
2. Malonyl-[acp] methyl ester <=> 3-Ketoglutaryl-[acp] methyl ester. Malonyl-[acp] methyl ester + Malonyl-[acyl-carrier protein] <=> 3-Ketoglutaryl-[acp] methyl ester + CO2 + Acyl-carrier protein (R10115, EC 2.3.1.179). Catalysed by 3-oxoacyl-[acyl-carrier-protein] synthase II: fabF.
3. 3-Ketoglutaryl-[acp] methyl ester <=> 3-Hydroxyglutaryl-[acp] methyl ester. 3-Ketoglutaryl-[acp] methyl ester + NADPH + H+ <=> 3-Hydroxyglutaryl-[acp] methyl ester + NADP+ (R10116, EC 1.1.1.100). Catalysed by 3-oxoacyl-[acyl-carrier protein] reductase: FTU_0997, fabG.
4. 3-Hydroxyglutaryl-[acp] methyl ester <=> Enoylglutaryl-[acp] methyl ester. 3-Hydroxyglutaryl-[acp] methyl ester <=> Enoylglutaryl-[acp] methyl ester + H2O (R10117, EC 4.2.1.59). Catalysed by 3-hydroxyacyl-[acyl-carrier-protein] dehydratase: fabZ.
5. Enoylglutaryl-[acp] methyl ester <=> Glutaryl-[acp] methyl ester. Enoylglutaryl-[acp] methyl ester + NADPH + H+ <=> Glutaryl-[acp] methyl ester + NADP+ (R10118, EC 1.3.1.10). Catalysed by enoyl-[acyl-carrier protein] reductase I: fabI.
6. Glutaryl-[acp] methyl ester <=> 3-Ketopimeloyl-[acp] methyl ester. Glutaryl-[acp] methyl ester + Malonyl-[acyl-carrier protein] <=> 3-Ketopimeloyl-[acp] methyl ester + CO2 + Acyl-carrier protein (R10119, EC 2.3.1.179). Catalysed by 3-oxoacyl-[acyl-carrier-protein] synthase II: fabF.
7. 3-Ketopimeloyl-[acp] methyl ester <=> 3-Hydroxypimeloyl-[acp] methyl ester. 3-Ketopimeloyl-[acp] methyl ester + NADPH + H+ <=> 3-Hydroxypimeloyl-[acp] methyl ester + NADP+ (R10120, EC 1.1.1.100). Catalysed by 3-oxoacyl-[acyl-carrier protein] reductase: FTU_0997, fabG.
8. 3-Hydroxypimeloyl-[acp] methyl ester <=> Enoylpimeloyl-[acp] methyl ester. 3-Hydroxypimeloyl-[acp] methyl ester <=> Enoylpimeloyl-[acp] methyl ester + H2O (R10121, EC 4.2.1.59). Catalysed by 3-hydroxyacyl-[acyl-carrier-protein] dehydratase: fabZ.
9. Enoylpimeloyl-[acp] methyl ester <=> Pimeloyl-[acyl-carrier protein] methyl ester. Enoylpimeloyl-[acp] methyl ester + NADPH + H+ <=> Pimeloyl-[acyl-carrier protein] methyl ester + NADP+ (R10122, EC 1.3.1.10). Catalysed by enoyl-[acyl-carrier protein] reductase I: fabI.
10. Pimeloyl-[acyl-carrier protein] methyl ester <=> Pimeloyl-[acyl-carrier protein]. Pimeloyl-[acyl-carrier protein] methyl ester + H2O <=> Pimeloyl-[acyl-carrier protein] + Methanol (R09725, EC 3.1.1.85). Catalysed by pimeloyl-[acyl-carrier protein] methyl ester esterase: FTU_0979.

## Deoxyribonucleotide biosynthesis, ADP/GDP/CDP/UDP => dATP/dGTP/dCTP/dUTP (module M00053, complete in this genome)
1. ADP <=> dADP. dADP + Thioredoxin disulfide + H2O <=> Thioredoxin + ADP (R02017, EC 1.17.4.1). Catalysed by ribonucleoside-diphosphate reductase alpha chain: nrdA (FTU_0581); ribonucleoside-diphosphate reductase beta chain: grxC (FTU_0579).
2. dADP <=> dATP. ATP + dADP <=> ADP + dATP (R01137, EC 2.7.4.6). Catalysed by nucleoside-diphosphate kinase: ndk (FTU_0430).
3. New starting compound: GDP <=> dGDP. dGDP + Thioredoxin disulfide + H2O <=> GDP + Thioredoxin (R02019, EC 1.17.4.1). Catalysed by ribonucleoside-diphosphate reductase alpha chain: nrdA; ribonucleoside-diphosphate reductase beta chain: grxC.
4. dGDP <=> dGTP. ATP + dGDP <=> ADP + dGTP (R01857, EC 2.7.4.6). Catalysed by nucleoside-diphosphate kinase: ndk.
5. New starting compound: CDP <=> dCDP. dCDP + Thioredoxin disulfide + H2O <=> Thioredoxin + CDP (R02024, EC 1.17.4.1). Catalysed by ribonucleoside-diphosphate reductase alpha chain: nrdA; ribonucleoside-diphosphate reductase beta chain: grxC.
6. dCDP <=> dCTP. ATP + dCDP <=> ADP + dCTP (R02326, EC 2.7.4.6). Catalysed by nucleoside-diphosphate kinase: ndk.
7. New starting compound: UDP <=> dUDP. dUDP + Thioredoxin disulfide + H2O <=> Thioredoxin + UDP (R02018, EC 1.17.4.1). Catalysed by ribonucleoside-diphosphate reductase alpha chain: nrdA; ribonucleoside-diphosphate reductase beta chain: grxC.
8. dUDP <=> dUTP. ATP + dUDP <=> ADP + dUTP (R02331, EC 2.7.4.6). Catalysed by nucleoside-diphosphate kinase: ndk.

## Gluconeogenesis, oxaloacetate => fructose-6P (module M00003, complete in this genome)
1. Oxaloacetate <=> Phosphoenolpyruvate. ATP + Oxaloacetate <=> ADP + Phosphoenolpyruvate + CO2 (R00341, EC 4.1.1.49). Catalysed by phosphoenolpyruvate carboxykinase (ATP): pckA (FTU_0500).
2. Phosphoenolpyruvate <=> 2-Phospho-D-glycerate. 2-Phospho-D-glycerate <=> Phosphoenolpyruvate + H2O (R00658, EC 4.2.1.11). Catalysed by enolase 1/2/3: eno (FTU_0751).
3. 2-Phospho-D-glycerate <=> 3-Phospho-D-glycerate (R01518, EC 5.4.2.12). Catalysed by 2,3-bisphosphoglycerate-independent phosphoglycerate mutase: gpmI (FTU_1355).
4. 3-Phospho-D-glycerate <=> 3-Phospho-D-glyceroyl phosphate. ATP + 3-Phospho-D-glycerate <=> ADP + 3-Phospho-D-glyceroyl phosphate (R01512, EC 2.7.2.3). Catalysed by phosphoglycerate kinase: pgk (FTU_1391).
5. 3-Phospho-D-glyceroyl phosphate <=> D-Glyceraldehyde 3-phosphate. D-Glyceraldehyde 3-phosphate + Orthophosphate + NAD+ <=> 3-Phospho-D-glyceroyl phosphate + NADH + H+ (R01061, EC 1.2.1.12). Catalysed by glyceraldehyde 3-phosphate dehydrogenase (phosphorylating): gapA (FTU_1392).
6. D-Glyceraldehyde 3-phosphate <=> Glycerone phosphate (R01015, EC 5.3.1.1). Catalysed by triosephosphate isomerase (TIM): tpiA (FTU_0076).
7. Glycerone phosphate + D-Glyceraldehyde 3-phosphate <=> D-Fructose 1,6-bisphosphate. D-Fructose 1,6-bisphosphate <=> Glycerone phosphate + D-Glyceraldehyde 3-phosphate (R01068, EC 4.1.2.13). Catalysed by fructose-bisphosphate aldolase, class II: fbaB (FTU_1389).
8. D-Fructose 1,6-bisphosphate <=> D-Fructose 6-phosphate. D-Fructose 1,6-bisphosphate + H2O <=> D-Fructose 6-phosphate + Orthophosphate (R00762, EC 3.1.3.11). Catalysed by fructose-1,6-bisphosphatase II: glpX (FTU_1637).

## Shikimate pathway, phosphoenolpyruvate + erythrose-4P => chorismate (module M00022, complete in this genome)
1. Phosphoenolpyruvate + D-Erythrose 4-phosphate <=> 2-Dehydro-3-deoxy-D-arabino-heptonate 7-phosphate. Phosphoenolpyruvate + D-Erythrose 4-phosphate + H2O <=> 2-Dehydro-3-deoxy-D-arabino-heptonate 7-phosphate + Orthophosphate (R01826, EC 2.5.1.54). Catalysed by 3-deoxy-7-phosphoheptulonate synthase: aroG (FTU_1002).
2. 2-Dehydro-3-deoxy-D-arabino-heptonate 7-phosphate <=> 3-Dehydroquinate. 2-Dehydro-3-deoxy-D-arabino-heptonate 7-phosphate <=> 3-Dehydroquinate + Orthophosphate (R03083, EC 4.2.3.4). Catalysed by 3-dehydroquinate synthase: aroB (FTU_1187).
3. 3-Dehydroquinate <=> 3-Dehydroshikimate. 3-Dehydroquinate <=> 3-Dehydroshikimate + H2O (R03084, EC 4.2.1.10). Catalysed by 3-dehydroquinate dehydratase II: aroD (FTU_0522).
4. 3-Dehydroshikimate <=> Shikimate. Shikimate + NADP+ <=> 3-Dehydroshikimate + NADPH + H+ (R02413, EC 1.1.1.25). Catalysed by shikimate dehydrogenase: aroE1 (FTU_0222).
5. Shikimate <=> Shikimate 3-phosphate. ATP + Shikimate <=> ADP + Shikimate 3-phosphate (R02412, EC 2.7.1.71). Catalysed by shikimate kinase: aroK (FTU_1188).
6. Shikimate 3-phosphate <=> 5-O-(1-Carboxyvinyl)-3-phosphoshikimate. Phosphoenolpyruvate + Shikimate 3-phosphate <=> Orthophosphate + 5-O-(1-Carboxyvinyl)-3-phosphoshikimate (R03460, EC 2.5.1.19). Catalysed by 3-phosphoshikimate 1-carboxyvinyltransferase: aroA (FTU_0632).
7. 5-O-(1-Carboxyvinyl)-3-phosphoshikimate <=> Chorismate. 5-O-(1-Carboxyvinyl)-3-phosphoshikimate <=> Chorismate + Orthophosphate (R01714, EC 4.2.3.5). Catalysed by chorismate synthase: aroC (FTU_0915).

## UDP-MurNAc biosynthesis, Fru-6P => UDP-MurNAc (module M00995, complete in this genome)
1. D-Fructose 6-phosphate <=> D-Glucosamine 6-phosphate. L-Glutamine + D-Fructose 6-phosphate <=> L-Glutamate + D-Glucosamine 6-phosphate (R00768, EC 2.6.1.16). Catalysed by glutamine---fructose-6-phosphate transaminase (isomerizing): glmS (FTU_0443), FTU_0643.
2. D-Glucosamine 6-phosphate <=> alpha-D-Glucosamine 1-phosphate. alpha-D-Glucosamine 1-phosphate <=> D-Glucosamine 6-phosphate (R02060, EC 5.4.2.10). Catalysed by phosphoglucosamine mutase: glmM (FTU_0075).
3. alpha-D-Glucosamine 1-phosphate <=> N-Acetyl-alpha-D-glucosamine 1-phosphate. Acetyl-CoA + alpha-D-Glucosamine 1-phosphate <=> CoA + N-Acetyl-alpha-D-glucosamine 1-phosphate (R05332, EC 2.3.1.157). Catalysed by bifunctional UDP-N-acetylglucosamine pyrophosphorylase / glucosamine-1-phosphate N-acetyltransferase: glmU (FTU_0442).
4. N-Acetyl-alpha-D-glucosamine 1-phosphate <=> UDP-N-acetyl-alpha-D-glucosamine. UTP + N-Acetyl-alpha-D-glucosamine 1-phosphate <=> Diphosphate + UDP-N-acetyl-alpha-D-glucosamine (R00416, EC 2.7.7.23). Catalysed by bifunctional UDP-N-acetylglucosamine pyrophosphorylase / glucosamine-1-phosphate N-acetyltransferase: glmU.
5. UDP-N-acetyl-alpha-D-glucosamine <=> UDP-N-acetyl-3-(1-carboxyvinyl)-D-glucosamine. Phosphoenolpyruvate + UDP-N-acetyl-alpha-D-glucosamine <=> UDP-N-acetyl-3-(1-carboxyvinyl)-D-glucosamine + Orthophosphate (R00660, EC 2.5.1.7). Catalysed by UDP-N-acetylglucosamine 1-carboxyvinyltransferase: murA (FTU_1332).
6. UDP-N-acetyl-3-(1-carboxyvinyl)-D-glucosamine <=> UDP-N-acetylmuramate. UDP-N-acetylmuramate + NAD+ <=> UDP-N-acetyl-3-(1-carboxyvinyl)-D-glucosamine + NADH + H+ (R03191, EC 1.3.1.98). Catalysed by UDP-N-acetylmuramate dehydrogenase: murB (FTU_1331). Alternatively: UDP-N-acetylmuramate + NADP+ <=> UDP-N-acetyl-3-(1-carboxyvinyl)-D-glucosamine + NADPH + H+ (R03192, EC 1.3.1.98). Catalysed by UDP-N-acetylmuramate dehydrogenase: murB.

## Pyrimidine deoxyribonucleotide biosynthesis, UDP => dTTP (module M00938, complete in this genome)
1. UDP <=> dUDP. Reaction R02018 (nrdA, grxC), as in step 7 of module M00053.
2. dUDP <=> dUTP. Reaction R02331 (ndk), as in step 8 of module M00053.
3. dUTP <=> dUMP. dUTP + H2O <=> dUMP + Diphosphate (R02100, EC 3.6.1.23). Catalysed by dUTP diphosphatase: FTU_0298, FTU_0381.
4. dUMP <=> dTMP. dUMP + 5,10-Methylenetetrahydrofolate <=> Dihydrofolate + dTMP (R02101, EC 2.1.1.45). Catalysed by thymidylate synthase: thyA (FTU_1261).
5. dTMP <=> dTDP. ATP + dTMP <=> ADP + dTDP (R02094, EC 2.7.4.9). Catalysed by dTMP kinase: tmk (FTU_0109).
6. dTDP <=> dTTP. ATP + dTDP <=> ADP + dTTP (R02093, EC 2.7.4.6). Catalysed by nucleoside-diphosphate kinase: ndk.

## Guanine ribonucleotide biosynthesis, IMP => GDP,GTP (module M00050, complete in this genome)
1. IMP <=> Xanthosine 5'-phosphate. IMP + NAD+ + H2O <=> Xanthosine 5'-phosphate + NADH + H+ (R01130, EC 1.1.1.205). Catalysed by IMP dehydrogenase: guaB (FTU_1343).
2. Xanthosine 5'-phosphate <=> GMP. ATP + Xanthosine 5'-phosphate + Ammonia <=> AMP + Diphosphate + GMP (R01230, EC 6.3.5.2). Catalysed by GMP synthase (glutamine-hydrolysing): guaA (FTU_1059). Alternatively: ATP + Xanthosine 5'-phosphate + L-Glutamine + H2O <=> AMP + Diphosphate + GMP + L-Glutamate (R01231, EC 6.3.5.2). Catalysed by GMP synthase (glutamine-hydrolysing): guaA.
3. GMP <=> GDP. ATP + GMP <=> ADP + GDP (R00332, EC 2.7.4.8). Catalysed by guanylate kinase: gmk (FTU_1487).
4. GDP <=> GTP. ATP + GDP <=> ADP + GTP (R00330, EC 2.7.4.6). Catalysed by nucleoside-diphosphate kinase: ndk.

## Pyrimidine ribonucleotide biosynthesis, UMP => UDP/UTP,CDP/CTP (module M00052, complete in this genome)
1. UMP <=> UDP. ATP + UMP <=> ADP + UDP (R00158, EC 2.7.4.22). Catalysed by uridylate kinase: pyrH1 (FTU_0294), pyrH2 (FTU_0377).
2. UDP <=> UTP. ATP + UDP <=> ADP + UTP (R00156, EC 2.7.4.6). Catalysed by nucleoside-diphosphate kinase: ndk.
3. UTP <=> CTP. ATP + UTP + Ammonia <=> ADP + Orthophosphate + CTP (R00571, EC 6.3.4.2). Catalysed by CTP synthase: pyrG (FTU_0431). Alternatively: ATP + UTP + L-Glutamine + H2O <=> ADP + Orthophosphate + CTP + L-Glutamate (R00573, EC 6.3.4.2). Catalysed by CTP synthase: pyrG.
4. CTP <=> CDP. ATP + CDP <=> ADP + CTP (R00570, EC 2.7.4.6). Catalysed by nucleoside-diphosphate kinase: ndk.

## Pentose phosphate pathway, non-oxidative phase, fructose-6P => ribose-5P (module M00007, complete in this genome)
1. D-Fructose 6-phosphate + D-Glyceraldehyde 3-phosphate <=> D-Erythrose 4-phosphate + D-Xylulose 5-phosphate (R01067, EC 2.2.1.1). Catalysed by transketolase: tktA (FTU_1393).
2. D-Erythrose 4-phosphate + D-Fructose 6-phosphate <=> Sedoheptulose 7-phosphate + D-Glyceraldehyde 3-phosphate. Sedoheptulose 7-phosphate + D-Glyceraldehyde 3-phosphate <=> D-Erythrose 4-phosphate + D-Fructose 6-phosphate (R08575, EC 2.2.1.2). Catalysed by transaldolase: talA (FTU_1129).
3. Sedoheptulose 7-phosphate + D-Glyceraldehyde 3-phosphate <=> D-Ribose 5-phosphate + D-Xylulose 5-phosphate (R01641, EC 2.2.1.1). Catalysed by transketolase: tktA.
4. D-Xylulose 5-phosphate <=> D-Ribulose 5-phosphate. D-Ribulose 5-phosphate <=> D-Xylulose 5-phosphate (R01529, EC 5.1.3.1). Catalysed by ribulose-phosphate 3-epimerase: rpe (FTU_0829).
5. D-Ribulose 5-phosphate <=> D-Ribose 5-phosphate. D-Ribose 5-phosphate <=> D-Ribulose 5-phosphate (R01056, EC 5.3.1.6). Catalysed by ribose 5-phosphate isomerase A: rpiA (FTU_1241).

## Coenzyme A biosynthesis, pantothenate => CoA (module M00120, complete in this genome)
1. Pantothenate <=> D-4'-Phosphopantothenate. ATP + Pantothenate <=> ADP + D-4'-Phosphopantothenate (R03018, EC 2.7.1.33). Catalysed by type III pantothenate kinase: FTU_0104, FTU_1415.
2. D-4'-Phosphopantothenate <=> (R)-4'-Phosphopantothenoyl-L-cysteine. CTP + D-4'-Phosphopantothenate + L-Cysteine <=> CMP + Diphosphate + (R)-4'-Phosphopantothenoyl-L-cysteine (R04231, EC 6.3.2.5). Catalysed by phosphopantothenoylcysteine decarboxylase / phosphopantothenate---cysteine ligase: dfp (FTU_1180).
3. (R)-4'-Phosphopantothenoyl-L-cysteine <=> Pantetheine 4'-phosphate. (R)-4'-Phosphopantothenoyl-L-cysteine <=> Pantetheine 4'-phosphate + CO2 (R03269, EC 4.1.1.36). Catalysed by phosphopantothenoylcysteine decarboxylase / phosphopantothenate---cysteine ligase: dfp.
4. Pantetheine 4'-phosphate <=> Dephospho-CoA. ATP + Pantetheine 4'-phosphate <=> Diphosphate + Dephospho-CoA (R03035, EC 2.7.7.3). Catalysed by pantetheine-phosphate adenylyltransferase: coaD (FTU_0626).
5. Dephospho-CoA <=> CoA. ATP + Dephospho-CoA <=> ADP + CoA (R00130, EC 2.7.1.24). Catalysed by dephospho-CoA kinase: coaE (FTU_1502).

## Biotin biosynthesis, pimeloyl-ACP/CoA => biotin (module M00123, complete in this genome)
1. Pimeloyl-[acyl-carrier protein] <=> 8-Amino-7-oxononanoate. Pimeloyl-[acyl-carrier protein] + L-Alanine <=> 8-Amino-7-oxononanoate + Acyl-carrier protein + CO2 (R10124, EC 2.3.1.47). Catalysed by 8-amino-7-oxononanoate synthase: bioF (FTU_0974).
2. New starting compound: Pimeloyl-CoA <=> 8-Amino-7-oxononanoate. Pimeloyl-CoA + L-Alanine <=> 8-Amino-7-oxononanoate + CoA + CO2 (R03210, EC 2.3.1.47). Catalysed by 8-amino-7-oxononanoate synthase: bioF.
3. 8-Amino-7-oxononanoate <=> 7,8-Diaminononanoate. S-Adenosyl-L-methionine + 8-Amino-7-oxononanoate <=> S-Adenosyl-4-methylthio-2-oxobutanoate + 7,8-Diaminononanoate (R03231, EC 2.6.1.62). Catalysed by adenosylmethionine---8-amino-7-oxononanoate aminotransferase: bioA (FTU_0976).
4. 7,8-Diaminononanoate <=> Dethiobiotin. ATP + 7,8-Diaminononanoate + CO2 <=> ADP + Orthophosphate + Dethiobiotin (R03182, EC 6.3.3.3). Catalysed by dethiobiotin synthetase: bioD (FTU_0972).
5. Dethiobiotin <=> Biotin. Dethiobiotin + Sulfur donor + 2 S-Adenosyl-L-methionine + 2 e- + 2 H+ <=> Biotin + 2 L-Methionine + 2 5'-Deoxyadenosine (R01078, EC 2.8.1.6). Catalysed by biotin synthase: bioB (FTU_0975).

## Adenine ribonucleotide biosynthesis, IMP => ADP,ATP (module M00049, complete in this genome)
1. IMP <=> N6-(1,2-Dicarboxyethyl)-AMP. GTP + IMP + L-Aspartate <=> GDP + Orthophosphate + N6-(1,2-Dicarboxyethyl)-AMP (R01135, EC 6.3.4.4). Catalysed by adenylosuccinate synthase: purA (FTU_0191).
2. N6-(1,2-Dicarboxyethyl)-AMP <=> AMP. N6-(1,2-Dicarboxyethyl)-AMP <=> Fumarate + AMP (R01083, EC 4.3.2.2). Catalysed by adenylosuccinate lyase: purB.
3. AMP <=> ADP. ATP + AMP <=> 2 ADP (R00127, EC 2.7.4.3). Catalysed by adenylate kinase: adk (FTU_1194).
4. ADP <=> ATP. ATP + NDP <=> ADP + Nucleoside triphosphate (R00331, EC 2.7.4.6). Catalysed by nucleoside-diphosphate kinase: ndk.

## CMP-KDO biosynthesis, ribulose-5P => CMP-KDO (module M00063, complete in this genome)
1. D-Ribulose 5-phosphate <=> D-Arabinose 5-phosphate. D-Arabinose 5-phosphate <=> D-Ribulose 5-phosphate (R01530, EC 5.3.1.13). Catalysed by arabinose-5-phosphate isomerase: kdsD (FTU_0828).
2. D-Arabinose 5-phosphate <=> 3-Deoxy-D-manno-octulosonate 8-phosphate. 3-Deoxy-D-manno-octulosonate 8-phosphate + Orthophosphate <=> Phosphoenolpyruvate + D-Arabinose 5-phosphate + H2O (R03254, EC 2.5.1.55). Catalysed by 2-dehydro-3-deoxyphosphooctonate aldolase (KDO 8-P synthase): kdsA (FTU_0743).
3. 3-Deoxy-D-manno-octulosonate 8-phosphate <=> 3-Deoxy-D-manno-octulosonate. 3-Deoxy-D-manno-octulosonate 8-phosphate + H2O <=> 3-Deoxy-D-manno-octulosonate + Orthophosphate (R03350, EC 3.1.3.45). Catalysed by 3-deoxy-D-manno-octulosonate 8-phosphate phosphatase (KDO 8-P phosphatase): yrbI (FTU_1067).
4. 3-Deoxy-D-manno-octulosonate <=> CMP-3-deoxy-D-manno-octulosonate. CTP + 3-Deoxy-D-manno-octulosonate <=> Diphosphate + CMP-3-deoxy-D-manno-octulosonate (R03351, EC 2.7.7.38). Catalysed by 3-deoxy-manno-octulosonate cytidylyltransferase (CMP-KDO synthetase): kdsB (FTU_1495).

## Glycine cleavage system (module M00621, complete in this genome)
1. Glycine + Lipoylprotein <=> [Protein]-S8-aminomethyldihydrolipoyllysine + CO2 (R03425, EC 1.4.4.2). Catalysed by glycine cleavage system P protein (glycine dehydrogenase) subunit 1: gcvP1 (FTU_0463); glycine cleavage system P protein (glycine dehydrogenase) subunit 2: gcvP2 (FTU_0464).
